Bacteroides vulgatus ATCC 8482 (cgj-tang/MAMBO_MCMC_run): Histidine metabolism
Organism: Phocaeicola vulgatus ATCC 8482
15 reactions and 15 genes.
The model file names no subsystems; reactions are grouped by the subsystem or pathway that their identifiers have in BiGG, VMH, KEGG or MetaCyc, so a group may be only a fragment of its pathway.

1. histidinol-phosphatase (HISTP), EC 3.1.3.15
   Water + L-Histidinol phosphate → L-Histidinol + hydrogenphosphate  (cytosol)
   Genes: 435590.12.peg.2519 or 435590.9.peg.4143

2. histidinol dehydrogenase (HISTD), EC 1.1.1.23
   Water + L-Histidinol + 2 Nicotinamide adenine dinucleotide → 3 proton + L-histidine + 2 Nicotinamide adenine dinucleotide - reduced  (cytosol)
   Genes: 435590.12.peg.2517

3. histidase (HISD), EC 4.3.1.3
   L-histidine → Ammonium + Urocanate  (cytosol)
   Genes: 435590.12.peg.361 or 435590.12.peg.1071

4. Urocanase (URCN), EC 2.7.4.14
   Water + Urocanate → 4-Imidazolone-5-propanoate  (cytosol)
   Genes: 435590.12.peg.356

5. Imidazolonepropionase (IZPN), EC 3.5.2, 3.5.2.7
   4-Imidazolone-5-propanoate + Water → N-Formimidoyl-L-glutamate + proton  (cytosol)
   Genes: 435590.12.peg.359

6. L-histidinol:NAD+ oxidoreductase (HISTDOX)
   L-Histidinol + Nicotinamide adenine dinucleotide ⇌ proton + L-Histidinal + Nicotinamide adenine dinucleotide - reduced  (cytosol)
   Genes: 435590.12.peg.2517

7. L-histidinal:NAD+ oxidoreductase (HISTLOX)
   Water + L-Histidinal + Nicotinamide adenine dinucleotide → 2 proton + L-histidine + Nicotinamide adenine dinucleotide - reduced  (cytosol)
   Genes: 435590.12.peg.2517

8. iad[c] amidohydrolase (INHINDH), EC 3.5.1.4
   Water + Indole-3-acetamide → indole-3-acetate + Ammonium  (cytosol)
   Genes: 435590.12.peg.3434

9. phosphoribosylpyrophosphate synthetase (PRPPS), EC 2.7.6.1
   ATP + alpha-D-Ribose 5-phosphate ⇌ AMP + proton + 5-Phospho-alpha-D-ribose 1-diphosphate  (cytosol)
   Genes: 435590.12.peg.3788

10. ATP phosphoribosyltransferase (ATPPRT), EC 2.4.2.17
   ATP + 5-Phospho-alpha-D-ribose 1-diphosphate → Diphosphate + 1-(5-Phosphoribosyl)-ATP  (cytosol)
   Genes: 435590.12.peg.2516

11. phosphoribosyl-ATP pyrophosphatase (PRATPP), EC 3.6.1.31
   Water + 1-(5-Phosphoribosyl)-ATP → proton + Diphosphate + 1-(5-Phosphoribosyl)-AMP  (cytosol)
   Genes: 435590.12.peg.4109 and 435590.12.peg.4109

12. phosphoribosyl-AMP cyclohydrolase (PRAMPC), EC 3.5.4.19
   Water + 1-(5-Phosphoribosyl)-AMP → 1-(5-Phosphoribosyl)-5-[(5-phosphoribosylamino)methylideneamino]imidazole-4-carboxamide  (cytosol)
   Genes: 435590.12.peg.4109 and 435590.12.peg.4109

13. 1-(5-phosphoribosyl)-5-[(5-phosphoribosylamino)methylideneamino)imidazole-4-carboxamide isomerase (PRMICI), EC 5.3.1.16
   1-(5-Phosphoribosyl)-5-[(5-phosphoribosylamino)methylideneamino]imidazole-4-carboxamide ⇌ 5-[(5-phospho-1-deoxyribulos-1-ylamino)methylideneamino]-1-(5-phosphoribosyl)imidazole-4-carboxamide  (cytosol)
   Genes: 435590.12.peg.4107

14. Imidazole-glycerol-3-phosphate synthase (IG3PS), EC 2.4.2.-
   L-glutamine + 5-[(5-phospho-1-deoxyribulos-1-ylamino)methylideneamino]-1-(5-phosphoribosyl)imidazole-4-carboxamide → 5-Amino-1-(5-Phospho-D-ribosyl)imidazole-4-carboxamide + D-erythro-1-(Imidazol-4-yl)glycerol 3-phosphate + L-glutamate(1-) + proton  (cytosol)
   Genes: 435590.12.peg.3822 or 435590.12.peg.3823 or 435590.12.peg.4106

15. imidazoleglycerol-phosphate dehydratase (IGPDH), EC 4.2.1.19
   D-erythro-1-(Imidazol-4-yl)glycerol 3-phosphate → Water + 3-(Imidazol-4-yl)-2-oxopropyl phosphate  (cytosol)
   Genes: 435590.12.peg.2519